One subsystem of Gut microbiome atlas model msp_0205, a genome-scale metabolic model of Firmicutes bacterium CAG:124 (metagenomic species pangenome msp_0205): 21 reactions.
The model file names no subsystems; reactions are grouped by the subsystem or pathway that their identifiers have in BiGG, VMH, KEGG or MetaCyc, so a group may be only a fragment of its pathway.

reaction | equation | compartment | EC | gene rule | PMID
UDPglucose 4-epimerase | UDP-glucose <-> UDP-galactose | cytosol | 5.1.3.2 | - | -
UDP-D-galactopyranose furanomutase | UDP-galactose <-> UDP-D-galacto-1,4-furanose | cytosol | 5.4.99.9 | - | -
UDPglucose:alpha-D-galactose-1-phosphate uridylyltransferase | UDP-glucose + D-Galactose 1-phosphate <-> UDP-galactose + Glucose-1-phosphate | cytosol | 2.7.7.12 | - | -
Galactosylglycerol galactohydrolase | H2O + Galactosylglycerol -> Glycerol + Galactose | cytosol | 3.2.1.22 | - | -
ATP:D-galactose 1-phosphotransferase | ATP + Galactose -> ADP + D-Galactose 1-phosphate | cytosol | 2.7.1.6 | - | -
1-alpha-D-Galactosyl-myo-inositol galactohydrolase | H2O + Galactinol -> Galactose + L-Inositol | cytosol | 3.2.1.22 | - | -
Epimelibiose galactohydrolase | H2O + Epimelibiose -> Galactose + D-Mannose | cytosol | 3.2.1.22 | - | -
Melibiitol galactohydrolase | H2O + Melibiitol -> Galactose + Sorbitol | cytosol | 3.2.1.22 | - | -
D-Galactose 6-phosphate ketol-isomerase | 6-Phospho-D-galactose <-> D-Tagatose 6-phosphate | cytosol | 5.3.1.26 | - | -
ATP:D-tagatose-6-phosphate 1-phosphotransferase | ATP + D-Tagatose 6-phosphate -> ADP + D-Tagatose 1,6-biphosphate | cytosol | 2.7.1.11, 2.7.1.144, 2.7.1.145, 2.7.1.56 | - | -
D-Tagatose 1,6-bisphosphate triosephosphate lyase | D-Tagatose 1,6-biphosphate <-> Glycerone-phosphate + Glyceraldehyde3-phosphate | cytosol | 4.1.2.40 | - | -
ITP:D-Tagatose 6-phosphate 1-phosphotransferase | ITP + D-Tagatose 6-phosphate <-> IDP + D-Tagatose 1,6-biphosphate | cytosol | 2.7.1.11 | - | -
CTP:D-Tagatose 6-phosphate 1-phosphotransferase | CTP + D-Tagatose 6-phosphate -> CDP + D-Tagatose 1,6-biphosphate | cytosol | 2.7.1.11 | - | -
UTP:D-Tagatose 6-phosphate 1-phosphotransferase | UTP + D-Tagatose 6-phosphate -> UDP + D-Tagatose 1,6-biphosphate | cytosol | 2.7.1.11 | - | -
a-galactosidase (stachyose) | H2O + Stachyose -> Galactose + Melitose | cytosol | 3.2.1.22 | - | -
Raffinose galactohydrolase | H2O + Melitose -> Sucrose + Galactose | cytosol | 3.2.1.22 | - | -
alpha-D-Glucoside glucohydrolase | H2O + Sucrose -> D-Glucose + D-Fructose | cytosol | 3.2.1.20, 3.2.1.26, 3.2.1.48 | - | -
rxn03838 | H2O + Manninotriose -> Galactose + Melibiose | cytosol | 3.2.1.22 | - | -
alpha-D-Glucoside glucohydrolase | H2O + Melibiose -> D-Glucose + Galactose | cytosol | 3.2.1.20, 3.2.1.22 | - | -
Protein-N(pai)-phosphohistidine:N-Acetyl-D-galactosamine | H+ + N-Acetyl-D-chondrosamine + Protein N-pros-phosphohistidine -> N-Acetyl-D-galactosamine 6-phosphate + Protein histidine | cytosol | 2.7.1.69 | - | -
Protein-N(pai)-phosphohistidine:D-Galactosamine | H+ + D-Chondrosamine + Protein N-pros-phosphohistidine -> D-Galactosamine 6-phosphate + Protein histidine | cytosol | 2.7.1.69 | - | -

Subsystem: Galactose metabolism